AGORA2 Escherichia coli O157 H7 str EC4045: Arginine and proline metabolism
Organism: Escherichia coli O157 H7 str EC4045
36 reactions and 36 genes.

reaction | equation | compartment | EC | gene rule | PMID
5DOAN: 5-deoxyadenosine nuclosidase | 5-Deoxyadenosine + Water -> 5-deoxyribose + Adenine | cytosol | - | - | -
ACONMT: Trans-aconitate methyltransferase | trans-Aconitate + S-Adenosyl-L-methionine -> E-3-carboxy-2-pentenedioate 6-methyl ester + S-Adenosyl-L-homocysteine | cytosol | 2.1.1.144 | ECH7EC4045_RS04235 | -
ACOTA: acetylornithine transaminase | N(2)-acetyl-L-ornithine + 2-Oxoglutarate <-> 2-acetamido-5-oxopentanoate + L-glutamate | cytosol | 2.6.1.11 | 444448.5.2205_7.peg | -
GLU5K: glutamate 5-kinase | ATP + L-glutamate -> ADP + L-Glutamate 5-phosphate | cytosol | 2.7.2.11 | 444448.5.2944.peg | -
G5SDr: Glutamate-5-semialdehyde dehydrogenase, reversible | L-Glutamate 5-phosphate + proton + Nicotinamide adenine dinucleotide phosphate - reduced <-> L-Glutamate 5-semialdehyde + Nicotinamide adenine dinucleotide phosphate + hydrogenphosphate | cytosol | 1.2.1.41 | ECH7EC4045_RS11790 | -
ORNTAC: ornithine transacetylase | N(2)-acetyl-L-ornithine + L-glutamate <-> N-acetyl-L-glutamate(2-) + Ornithine | cytosol | 2.3.1.35 | 444448.5.2204.peg | -
ACGK: acetylglutamate kinase | N-acetyl-L-glutamate(2-) + ATP -> N-acetyl-L-gamma-glutamyl phosphate(3-) + ADP | cytosol | 2.7.2.8 | ECH7EC4045_RS15175 | -
ADMDC: Adenosylmethionine Decarboxylase | S-Adenosyl-L-methionine + proton -> S-Adenosylmethioninamine + Carbon dioxide | cytosol | 4.1.1.50 | ECH7EC4045_RS12500 | -
ALPHNH: allophanate hydrolase | Allophanate + Water + 3 proton -> 2 Carbon dioxide + 2 Ammonium | cytosol | 3.5.1.54 | ECH7EC4045_RS09640 and ECH7EC4045_RS09645 | -
AMID: amidase | 4-Guanidinobutanamide + Water -> 4-Guanidinobutanoate + Ammonium | cytosol | 3.5.1.4 | ECH7EC4045_RS11900 | -
AMID2: amidase | Water + 2-Phenylacetamide -> Ammonium + phenylacetate | cytosol | 3.5.1.4 | ECH7EC4045_RS11900 | -
AMID4: amidase | Acetamide + Water -> Acetate + Ammonium | cytosol | 3.5.1.4 | ECH7EC4045_RS11900 | -
AMID5: amidase | Acrylamide + Water -> acrylate + Ammonium | cytosol | 3.5.1.4 | ECH7EC4045_RS11900 | -
ARGDC: arginine decarboxylase | L-arginine + proton -> agmatinium(2+) + Carbon dioxide | cytosol | 4.1.1.19 | ECH7EC4045_RS14290 or ECH7EC4045_RS20325 | -
AGMT: agmatinase | agmatinium(2+) + Water -> Putrescine + Urea | cytosol | 3.5.3.11 | ECH7EC4045_RS20335 | -
PTRCTA: Putrescine Transaminase | 2-Oxoglutarate + Putrescine -> 4-Aminobutanal + L-glutamate | cytosol | 2.6.1.29 | ECH7EC4045_RS19710 | -
UREA: urease | Water + 2 proton + Urea -> Carbon dioxide + 2 Ammonium | cytosol | 3.5.1.5 | (ECH7EC4045_RS07450 and ECH7EC4045_RS07445 and ECH7EC4045_RS07440) or (ECH7EC4045_RS07435 and ECH7EC4045_RS07425 and ECH7EC4045_RS0227700 and ECH7EC4045_RS07430) | -
AST: Arginine succinyltransferase | L-arginine + Succinyl-CoA -> Coenzyme A + proton + N2-Succinyl-L-arginine | cytosol | 2.3.1.109 | ECH7EC4045_RS03050 | -
SADH: Succinylarginine dihydrolase | 2 Water + 2 proton + N2-Succinyl-L-arginine -> Carbon dioxide + 2 Ammonium + N2-Succinyl-L-ornithine | cytosol | 2.6.1.69 | ECH7EC4045_RS03060 | -
SOTA: Succinylornithine transaminase | 2-Oxoglutarate + N2-Succinyl-L-ornithine -> L-glutamate + N2-Succinyl-L-glutamate 5-semialdehyde | cytosol | 2.6.1.81 | ECH7EC4045_RS03045 | -
SGSAD: Succinylglutamic semialdehyde dehydrogenase | Water + Nicotinamide adenine dinucleotide + N2-Succinyl-L-glutamate 5-semialdehyde -> 2 proton + Nicotinamide adenine dinucleotide - reduced + N2-Succinyl-L-glutamate | cytosol | 1.2.1.71 | ECH7EC4045_RS03055 | -
SGDS: Succinylglutamate desuccinylase | Water + N2-Succinyl-L-glutamate -> L-glutamate + Succinate | cytosol | 3.5.1.96 | ECH7EC4045_RS03065 | -
CBMK: Carbamate kinase | ATP + Carbon dioxide + Ammonium -> ADP + Carbamoyl phosphate + 2 proton | cytosol | - | ECH7EC4045_RS10400 or ECH7EC4045_RS11400 | -
EHGLAT: L-Erythro-4-Hydroxyglutamate:2-Oxoglutarate Aminotransferase | 2-Oxoglutarate + erythro-4-hydroxy-L-glutamate(1-) -> 4-hydroxy-2-oxoglutarate(2-) + L-glutamate | cytosol | 2.6.1.1 | ECH7EC4045_RS08340 | -
DDPGA: 2-dehydro-3-deoxy-phosphogluconate aldolase | 4-hydroxy-2-oxoglutarate(2-) <-> glyoxylate + Pyruvate | cytosol | 4.1.2.14 | ECH7EC4045_RS02505 and ECH7EC4045_RS02505 | -
GGGABADr: gamma-glutamyl-gamma aminobutyric acid dehydrogenase | gamma-glutamyl-gamma-butyraldehyde + Water + Nicotinamide adenine dinucleotide phosphate <-> gamma-glutamyl-gamma aminobutyric acid + 2 proton + Nicotinamide adenine dinucleotide phosphate - reduced | cytosol | 1.2.1.- | ECH7EC4045_RS04960 | -
GGGABARr: Gamma-glutamyl-gamma aminobutyric acid dehydrogenase, NAD | gamma-glutamyl-gamma-butyraldehyde + Water + Nicotinamide adenine dinucleotide <-> gamma-glutamyl-gamma aminobutyric acid + 2 proton + Nicotinamide adenine dinucleotide - reduced | cytosol | 1.2.1.- | ECH7EC4045_RS04960 | -
MTAN: methylthioadenosine nucleosidase | 5-Methylthioadenosine + Water -> 5-Methylthio-D-ribose + Adenine | cytosol | 3.2.2.16 | ECH7EC4045_RS12310 and ECH7EC4045_RS12310 | -
P5CRyr: L-ProlineNADP+ 5-oxidoreductase | Nicotinamide adenine dinucleotide phosphate + L-proline <-> 1-Pyrroline-5-carboxylate + 2 proton + Nicotinamide adenine dinucleotide phosphate - reduced | cytosol | 1.5.1.2 | ECH7EC4045_RS11090 | -
PRO1x: L-ProlineNAD+ 5-Oxidoreductase | Nicotinamide adenine dinucleotide + L-proline -> 1-Pyrroline-5-carboxylate + 2 proton + Nicotinamide adenine dinucleotide - reduced | cytosol | 1.5.1.2, 1.5.99.8 | ECH7EC4045_RS11090 | -
PROD2: Proline Dehydrogenase | Flavin adenine dinucleotide oxidized + L-proline -> 1-Pyrroline-5-carboxylate + Flavin adenine dinucleotide reduced + proton | cytosol | 1.5.-.-, 1.5.99.8 | ECH7EC4045_RS07695 | -
PROD3: Proline dehydrogenase (trans-4-Hydroxy-L-proline) | trans-4-hydroxy-L-proline + Flavin adenine dinucleotide oxidized <-> L-1-Pyrroline-3-hydroxy-5-carboxylate + Flavin adenine dinucleotide reduced + proton | cytosol | 1.5.99.8 | ECH7EC4045_RS07695 | -
GSPMDA: Glutathionylspermidine amidase | Glutathionylspermidine + Water -> Reduced glutathione + Spermidine | cytosol | 3.5.1.78 | ECH7EC4045_RS20100 | -
GSPMDS: Glutathionylspermidine synthetase | ATP + Reduced glutathione + Spermidine -> ADP + Glutathionylspermidine + proton + hydrogenphosphate | cytosol | 6.3.1.8 | ECH7EC4045_RS20100 | -
SPMDAT1: Spermidine acetyltransferase | Acetyl-CoA + Spermidine -> N(1)-acetylspermidinium(2+) + Coenzyme A + proton | cytosol | 2.3.1.57 | ECH7EC4045_RS03835 | -
SPMDAT2: Spermidine acetyltransferase (N8) | Acetyl-CoA + Spermidine -> Coenzyme A + proton + N(8)-acetylspermidinium(2+) | cytosol | 2.3.1.57, 2.6.1.29 | ECH7EC4045_RS03835 | -